Transport in an organism or community that the file does not name
Subsystem of C. aerofaciens H1 (complicatedZ/CGP), a genome-scale metabolic model of an organism or community that the file does not name. It holds 56 reactions and 78 genes.
The model file names no subsystems; reactions are grouped by the subsystem or pathway that their identifiers have in BiGG, VMH, KEGG or MetaCyc, so a group may be only a fragment of its pathway.

1. Lead (Pb+2) ABC transporter (rxn10344_c0)
   H2O [cytosol] + ATP [cytosol] + Pb [cytosol] -> ADP [cytosol] + Phosphate [cytosol] + H+ [cytosol] + Pb [extracellular]
   Genes: AGJKEOFB_00716 or AGJKEOFB_00803 or AGJKEOFB_01718

2. phosphate ABC transporter permease protein (rxn11268_c0)
   PPi [cytosol] + H+ [cytosol] -> PPi [extracellular] + H+ [extracellular]
   Genes: AGJKEOFB_01340

3. salicin transport via PEP:Pyr PTS (rxn05647_c0)
   Phosphoenolpyruvate [cytosol] + Salicin [extracellular] <-> Pyruvate [cytosol] + Salicin-6P [cytosol]
   Genes: AGJKEOFB_01142

4. D-glucosamine transport via PEP:Pyr PTS (rxn05569_c0)
   Phosphoenolpyruvate [cytosol] + GLUM [extracellular] <-> Pyruvate [cytosol] + D-Glucosamine phosphate [cytosol]
   Genes: AGJKEOFB_01142

5. D-fructose transport via PEP:Pyr PTS (rxn05560_c0)
   Phosphoenolpyruvate [cytosol] + D-Fructose [extracellular] <-> Pyruvate [cytosol] + D-fructose-1-phosphate [cytosol]
   Genes: AGJKEOFB_01142

6. mannitol transport via PEP:Pyr PTS (rxn05617_c0)
   Phosphoenolpyruvate [cytosol] + D-Mannitol [extracellular] <-> Pyruvate [cytosol] + D-mannitol-1-phosphate [cytosol]
   Genes: AGJKEOFB_01142

7. maltose transport via PEP:Pyr PTS (rxn05607_c0)
   Phosphoenolpyruvate [cytosol] + Maltose [extracellular] <-> Pyruvate [cytosol] + maltose-6-phosphate [cytosol]
   Genes: AGJKEOFB_01142 or AGJKEOFB_00304 or AGJKEOFB_00304

8. sucrose transport via PEP:Pyr PTS (rxn05655_c0)
   Phosphoenolpyruvate [cytosol] + Sucrose [extracellular] <-> Pyruvate [cytosol] + 6-Phosphosucrose [cytosol]
   Genes: AGJKEOFB_01218 or AGJKEOFB_01218 or AGJKEOFB_01142 or AGJKEOFB_01218

9. Galactitol transport via PEP:Pyr PTS (rxn05567_c0)
   Phosphoenolpyruvate [cytosol] + Dulcose [extracellular] <-> Pyruvate [cytosol] + Galactitol 1-phosphate [cytosol]
   Genes: AGJKEOFB_01142

10. N-Acetyl-D-glucosamine transport via PEP:Pyr PTS (rxn05485_c0)
   Phosphoenolpyruvate [cytosol] + N-Acetyl-D-glucosamine [extracellular] <-> Pyruvate [cytosol] + N-Acetyl-D-glucosamine 6-phosphate [cytosol]
   Genes: AGJKEOFB_01142

11. arbutin transport via PEP:Pyr PTS (rxn05501_c0)
   Phosphoenolpyruvate [cytosol] + Ursin [extracellular] <-> Pyruvate [cytosol] + Arbutin-6P [cytosol]
   Genes: AGJKEOFB_01142

12. Lactose transport via PEP:Pyr PTS (rxn10865_c0)
   Phosphoenolpyruvate [cytosol] + LACT [extracellular] <-> Pyruvate [cytosol] + Lactose-6-phosphate [cytosol]
   Genes: AGJKEOFB_00413 or AGJKEOFB_00419 or AGJKEOFB_00415 or AGJKEOFB_00413 or AGJKEOFB_00419 or AGJKEOFB_00415 or AGJKEOFB_00421

13. D-sorbitol transport via PEP:Pyr PTS (periplasm) (rxn09242_c0)
   Phosphoenolpyruvate [cytosol] + Sorbitol [extracellular] <-> Pyruvate [cytosol] + Sorbitol 6-phosphate [cytosol]
   Genes: AGJKEOFB_01142

14. D-mannose transport via PEP:Pyr PTS (rxn05610_c0)
   Phosphoenolpyruvate [cytosol] + D-Mannose [extracellular] <-> Pyruvate [cytosol] + D-mannose-6-phosphate [cytosol]
   Genes: AGJKEOFB_01142 or AGJKEOFB_00327 or AGJKEOFB_00333 or AGJKEOFB_00324 or AGJKEOFB_01950 or AGJKEOFB_01888 or AGJKEOFB_01951 or AGJKEOFB_00326 or AGJKEOFB_00323 or AGJKEOFB_00332 or AGJKEOFB_01952 or AGJKEOFB_00322 or AGJKEOFB_00331 or AGJKEOFB_01952 or AGJKEOFB_00330 or AGJKEOFB_00321

15. D-glucose transport via PEP:Pyr PTS (rxn05226_c0)
   D-Glucose [extracellular] + Phosphoenolpyruvate [cytosol] <-> Pyruvate [cytosol] + D-glucose-6-phosphate [cytosol]
   Genes: AGJKEOFB_01142 or AGJKEOFB_01143

16. trehalose transport via PEP:Pyr PTS (rxn02005_c0)
   Phosphoenolpyruvate [cytosol] + TRHL [extracellular] <-> Pyruvate [cytosol] + Trehalose 6-phosphate [cytosol]
   Genes: AGJKEOFB_01142

17. cellobiose transport via PEP:Pyr PTS (rxn05518_c0)
   Phosphoenolpyruvate [cytosol] + CELB [extracellular] <-> Pyruvate [cytosol] + cellobiose 6-phoshate [cytosol]
   Genes: AGJKEOFB_00375 or AGJKEOFB_00374

18. Cadmium-translocating P-type ATPase (rxn05516_c0), EC 3.6.3.3, 3.6.3.46, 3.A.3.-.-
   H2O [cytosol] + ATP [cytosol] + Cd2+ [cytosol] -> ADP [cytosol] + Phosphate [cytosol] + H+ [cytosol] + Cd2+ [extracellular]
   Genes: AGJKEOFB_00716 or AGJKEOFB_00803 or AGJKEOFB_01718

19. Cob(1)alamin transport via ABC system (periplasm) (rxn08192_c0), EC 3.6.3.33
   H2O [cytosol] + ATP [cytosol] + Cbl [extracellular] -> ADP [cytosol] + Phosphate [cytosol] + H+ [cytosol] + Cbl [cytosol]
   Genes: AGJKEOFB_01131 or AGJKEOFB_01132

20. nonpolar-amino-acid-transporting ATPase (rxn05161_c0), EC 3.6.3.22
   H2O [cytosol] + ATP [cytosol] + L-Leucine [extracellular] -> ADP [cytosol] + Phosphate [cytosol] + H+ [cytosol] + L-Leucine [cytosol]
   Genes: AGJKEOFB_01529 or AGJKEOFB_01531 or AGJKEOFB_01530 or AGJKEOFB_01526 or AGJKEOFB_01528 or AGJKEOFB_01527

21. oligopeptide-transporting ATPase (rxn05539_c0), EC 3.6.3.23, 3.A.1.5.-
   H2O [cytosol] + ATP [cytosol] + Cys-Gly [extracellular] -> ADP [cytosol] + Phosphate [cytosol] + H+ [cytosol] + Cys-Gly [cytosol]
   Genes: AGJKEOFB_01481

22. Ammonia transport via diffusion (rxn05466_c0)
   NH3 [extracellular] <-> NH3 [cytosol]
   Genes: AGJKEOFB_00485

23. arginine/ornithine antiporter (periplasm) (rxn08153_c0)
   L-Arginine [extracellular] + Ornithine [cytosol] <-> L-Arginine [cytosol] + Ornithine [extracellular]
   Genes: AGJKEOFB_01376 or AGJKEOFB_00782

24. nickel transport via ABC system (rxn05174_c0), EC 3.6.3.24, 7.2.2.i
   H2O [cytosol] + ATP [cytosol] + Ni2+ [extracellular] -> ADP [cytosol] + Phosphate [cytosol] + H+ [cytosol] + Ni2+ [cytosol]
   Genes: AGJKEOFB_01496 or AGJKEOFB_01497 or AGJKEOFB_01498

25. potassium irreversible transport via proton symporter (rxn05595_c0), EC 2.A.37.-.-
   H+ [extracellular] + K+ [extracellular] <-> H+ [cytosol] + K+ [cytosol]
   Genes: AGJKEOFB_00231 or AGJKEOFB_01578

26. phosphate-transporting ATPase (rxn05145_c0), EC 3.6.3.27, 3.A.1.7.-, 7.3.2.1
   H2O [cytosol] + ATP [cytosol] + Phosphate [extracellular] -> ADP [cytosol] + 2 Phosphate [cytosol] + H+ [cytosol]
   Genes: AGJKEOFB_00466 or AGJKEOFB_01616 or AGJKEOFB_00030 or AGJKEOFB_01355 or AGJKEOFB_00798 or AGJKEOFB_00797 or AGJKEOFB_01356 or AGJKEOFB_01357 or AGJKEOFB_00796 or AGJKEOFB_01354 or AGJKEOFB_01807 or AGJKEOFB_00799

27. 2-dehydro-3-deoxy-D-gluconate transport via proton symport, reversible (rxn05681_c0)
   H+ [extracellular] + 2-keto-3-deoxygluconate [extracellular] <-> H+ [cytosol] + 2-keto-3-deoxygluconate [cytosol]
   Genes: AGJKEOFB_00445

28. Gly-Cys ABC transporters (rxn12848_c0), EC 3.A.1.5.-
   H2O [cytosol] + ATP [cytosol] + Gly-Cys [extracellular] -> ADP [cytosol] + Phosphate [cytosol] + H+ [cytosol] + Gly-Cys [cytosol]
   Genes: AGJKEOFB_01480 or AGJKEOFB_01479

29. Xanthine ion-coupled transport (rxn05202_c0), EC 2.A.40.-.-
   H+ [extracellular] + XAN [extracellular] <-> H+ [cytosol] + XAN [cytosol]
   Genes: AGJKEOFB_00632

30. riboflavin transport in via proton symport (rxn05645_c0)
   H+ [extracellular] + Riboflavin [extracellular] <-> H+ [cytosol] + Riboflavin [cytosol]
   Genes: AGJKEOFB_00515

31. K(+)-importing ATPase (rxn08762_c0), EC 3.6.3.10, 3.6.3.12, 7.2.2.d
   H2O [cytosol] + ATP [cytosol] + K+ [extracellular] -> ADP [cytosol] + Phosphate [cytosol] + H+ [cytosol] + K+ [cytosol]
   Genes: AGJKEOFB_01766 or AGJKEOFB_01765 or AGJKEOFB_01764

32. iron (II) transport via diffusion (extracellular to periplasm) (rxn08475_c0)
   Fe2+ [cytosol] <-> Fe2+ [extracellular]
   Genes: AGJKEOFB_01782 or AGJKEOFB_00578

33. Maltose-ABC transport (rxn05170_c0), EC 3.6.3.18, 3.6.3.19, 3.A.1.1.-
   H2O [cytosol] + ATP [cytosol] + Maltose [extracellular] -> ADP [cytosol] + Phosphate [cytosol] + H+ [cytosol] + Maltose [cytosol]
   Genes: AGJKEOFB_00307 or AGJKEOFB_00308

34. Inorganic phosphate transporter (rxn05312_c0), EC 2.A.20.-.-
   Phosphate [cytosol] + H+ [cytosol] -> Phosphate [extracellular] + H+ [extracellular]
   Genes: AGJKEOFB_01340

35. formate transport in via proton symport (rxn05559_c0)
   Formate [extracellular] + H+ [extracellular] <-> Formate [cytosol] + H+ [cytosol]
   Genes: AGJKEOFB_01278

36. formate dehydrogenase (quinone-8: 2 protons) (rxn10114_c0), EC 1.2.2.1
   Formate [cytosol] + 3 H+ [cytosol] + Ubiquinone-8 [cytosol] -> CO2 [cytosol] + 2 H+ [extracellular] + Ubiquinol-8 [cytosol]
   Genes: AGJKEOFB_01290

37. Proton sodium antiport (rxn05209_c0)
   H+ [cytosol] + Na+ [extracellular] <-> H+ [extracellular] + Na+ [cytosol]
   Genes: AGJKEOFB_00818 or AGJKEOFB_00818 or AGJKEOFB_00379

38. manganese transport in via proton symport (rxn05618_c0), EC 2.A.55.-.-
   Mn2+ [extracellular] + H+ [extracellular] -> Mn2+ [cytosol] + H+ [cytosol]
   Genes: AGJKEOFB_00019 or AGJKEOFB_00707

39. Nitrate reductase (Ubiquinol-8) (periplasm) (rxn09001_c0), EC 1.7.99.4
   2 H+ [cytosol] + Nitrate [cytosol] + Ubiquinol-8 [cytosol] -> H2O [cytosol] + 2 H+ [extracellular] + Nitrite [cytosol] + Ubiquinone-8 [cytosol]
   Genes: AGJKEOFB_01637

40. Nitrate reductase cytochrome-c type (2 protons translocated) (rxn14427_c0)
   3 H+ [extracellular] + Nitrate [cytosol] + Cytochrome-C-red [cytosol] <-> H2O [cytosol] + Nitrite [cytosol] + Cytochrome-C-ox [cytosol]
   Genes: AGJKEOFB_01637

41. Mercury (Hg+2) ABC transporter (periplasm) (rxn08715_c0)
   H2O [cytosol] + ATP [cytosol] + Hg2+ [cytosol] -> ADP [cytosol] + Phosphate [cytosol] + H+ [cytosol] + Hg2+ [extracellular]
   Genes: AGJKEOFB_00716 or AGJKEOFB_00803 or AGJKEOFB_01718

42. nonpolar-amino-acid-transporting ATPase (rxn05179_c0), EC 3.6.3.22
   H2O [cytosol] + ATP [cytosol] + L-Isoleucine [extracellular] -> ADP [cytosol] + Phosphate [cytosol] + H+ [cytosol] + L-Isoleucine [cytosol]
   Genes: AGJKEOFB_01528 or AGJKEOFB_01527 or AGJKEOFB_01529 or AGJKEOFB_01531 or AGJKEOFB_01530 or AGJKEOFB_01526

43. Vitamin ABC transport (rxn05187_c0)
   H2O [cytosol] + ATP [cytosol] + Vitamin B12 [extracellular] -> ADP [cytosol] + Phosphate [cytosol] + H+ [cytosol] + Vitamin B12 [cytosol]
   Genes: AGJKEOFB_01131 or AGJKEOFB_01132

44. Uracil permease (rxn05197_c0), EC 2.A.40.-.-
   H+ [extracellular] + Uracil [extracellular] <-> H+ [cytosol] + Uracil [cytosol]
   Genes: AGJKEOFB_01585

45. ATP phosphohydrolase (polar-amino-acid-importing) (rxn05155_c0), EC 3.6.3.21, 7.4.2.1
   H2O [cytosol] + ATP [cytosol] + L-Glutamine [extracellular] -> ADP [cytosol] + Phosphate [cytosol] + L-Glutamine [cytosol] + H+ [cytosol]
   Genes: AGJKEOFB_00481

46. nonpolar-amino-acid-transporting ATPase (rxn05168_c0), EC 3.6.3.22
   H2O [cytosol] + ATP [cytosol] + L-Valine [extracellular] -> ADP [cytosol] + Phosphate [cytosol] + H+ [cytosol] + L-Valine [cytosol]
   Genes: AGJKEOFB_01528 or AGJKEOFB_01527 or AGJKEOFB_01529 or AGJKEOFB_01531 or AGJKEOFB_01530 or AGJKEOFB_01526

47. Adenosylcobalamin transport via ABC system (periplasm) (rxn08070_c0), EC 3.6.3.33
   H2O [cytosol] + ATP [cytosol] + Calomide [extracellular] -> ADP [cytosol] + Phosphate [cytosol] + H+ [cytosol] + Calomide [cytosol]
   Genes: AGJKEOFB_01131 or AGJKEOFB_01132

48. D-alanyl-D-alanine (DalaDala) transport via ABC system (periplasm) (rxn08098_c0), EC 3.6.3.23
   H2O [cytosol] + ATP [cytosol] + Ala-Ala [extracellular] -> ADP [cytosol] + Phosphate [cytosol] + H+ [cytosol] + Ala-Ala [cytosol]
   Genes: AGJKEOFB_01481

49. H2Ot5 (rxn05319_c0)
   H2O [cytosol] -> H2O [extracellular]

50. Mg2+-importing ATPase (rxn08924_c0), EC 3.6.3.2, 7.2.2.m
   H2O [cytosol] + ATP [cytosol] + Mg [extracellular] -> ADP [cytosol] + Phosphate [cytosol] + H+ [cytosol] + Mg [cytosol]

51. ATP phosphohydrolase (ferric-ion-transporting) (rxn05195_c0), EC 3.6.3.30, 7.2.2.e
   H2O [cytosol] + ATP [cytosol] + fe3 [extracellular] -> ADP [cytosol] + Phosphate [cytosol] + H+ [cytosol] + fe3 [cytosol]

52. O2 transport via diffusion (rxn05468_c0)
   O2 [extracellular] <-> O2 [cytosol]

53. Methanol diffusion (rxn10570_c0)
   Methanol [extracellular] <-> Methanol [cytosol]

54. CO2 transporter via diffusion (rxn05467_c0)
   CO2 [extracellular] <-> CO2 [cytosol]

55. Copper transport via ABC system (rxn10481_c0)
   H2O [cytosol] + ATP [cytosol] + Cu2+ [extracellular] -> ADP [cytosol] + Phosphate [cytosol] + Cu2+ [cytosol] + H+ [cytosol]
   Genes: AGJKEOFB_00716 or AGJKEOFB_00803 or AGJKEOFB_01718

56. Copper-transporting ATPase (rxn05528_c0), EC 3.6.3.-, 3.6.3.4, 3.A.3.-.-
   H2O [cytosol] + ATP [cytosol] + Cu2+ [cytosol] -> ADP [cytosol] + Phosphate [cytosol] + Cu2+ [extracellular] + H+ [cytosol]
   Genes: AGJKEOFB_00716 or AGJKEOFB_00803 or AGJKEOFB_01718

Genes: AGJKEOFB_00716, AGJKEOFB_00803, AGJKEOFB_01718, AGJKEOFB_01340, AGJKEOFB_01142, AGJKEOFB_01131, AGJKEOFB_01132, AGJKEOFB_01529, AGJKEOFB_01531, AGJKEOFB_01530, AGJKEOFB_01526, AGJKEOFB_01528, AGJKEOFB_01527, AGJKEOFB_01481, AGJKEOFB_00485, AGJKEOFB_01376, AGJKEOFB_00782, AGJKEOFB_01496, AGJKEOFB_01497, AGJKEOFB_01498, AGJKEOFB_00304, AGJKEOFB_00231, AGJKEOFB_01578, AGJKEOFB_00466, AGJKEOFB_01616, AGJKEOFB_00030, AGJKEOFB_01355, AGJKEOFB_00798, AGJKEOFB_00797, AGJKEOFB_01356, AGJKEOFB_01357, AGJKEOFB_00796, AGJKEOFB_01354, AGJKEOFB_01807, AGJKEOFB_00799, AGJKEOFB_01218, AGJKEOFB_00445, AGJKEOFB_01290, AGJKEOFB_01480, AGJKEOFB_01479, AGJKEOFB_00413, AGJKEOFB_00419, AGJKEOFB_00415, AGJKEOFB_00421, AGJKEOFB_00632, AGJKEOFB_00515, AGJKEOFB_01766, AGJKEOFB_01765, AGJKEOFB_01764, AGJKEOFB_00327, AGJKEOFB_00333, AGJKEOFB_00324, AGJKEOFB_01950, AGJKEOFB_01888, AGJKEOFB_01951, AGJKEOFB_00326, AGJKEOFB_00323, AGJKEOFB_00332, AGJKEOFB_01952, AGJKEOFB_00322, AGJKEOFB_00331, AGJKEOFB_00330, AGJKEOFB_00321, AGJKEOFB_01782, AGJKEOFB_00578, AGJKEOFB_00307, AGJKEOFB_00308, AGJKEOFB_01278, AGJKEOFB_00818, AGJKEOFB_00379, AGJKEOFB_00019, AGJKEOFB_00707, AGJKEOFB_01637, AGJKEOFB_01143, AGJKEOFB_01585, AGJKEOFB_00481, AGJKEOFB_00375, AGJKEOFB_00374